Pathway: Fatty acid biosynthesis - Paenibacillus sp. FSL R5-0912
KEGG pathway paeq00061
Organism: Paenibacillus sp. FSL R5-0912 (Prokaryotes > Bacteria > Bacilli > Paenibacillus)
Projected from a reference pathway through KEGG orthologs, so not all of it need apply to this organism.
Class: Metabolism > Lipid metabolism

[Fatty acid biosynthesis, elongation (module M00083, complete in this genome)]
1. Acetyl-[acyl-carrier protein] + Malonyl-[acyl-carrier protein] => Acetoacetyl-[acp]. Acetyl-[acyl-carrier protein] + Malonyl-[acyl-carrier protein] <=> Acetoacetyl-[acp] + CO2 + Acyl-carrier protein (R04355, EC 2.3.1.179). Catalysed by 3-oxoacyl-[acyl-carrier-protein] synthase II: R50912_15500, R50912_16015.
2. Acetoacetyl-[acp] <=> (3R)-3-Hydroxybutanoyl-[acyl-carrier protein]. (3R)-3-Hydroxybutanoyl-[acyl-carrier protein] + NADP+ <=> Acetoacetyl-[acp] + NADPH + H+ (R04533, EC 1.1.1.100). Catalysed by 3-oxoacyl-[acyl-carrier protein] reductase: R50912_11585, R50912_14145, R50912_16005, R50912_19665, R50912_31925, R50912_32760.
3. (3R)-3-Hydroxybutanoyl-[acyl-carrier protein] <=> But-2-enoyl-[acyl-carrier protein]. (3R)-3-Hydroxybutanoyl-[acyl-carrier protein] <=> But-2-enoyl-[acyl-carrier protein] + H2O (R04428, EC 4.2.1.59). Catalysed by 3-hydroxyacyl-[acyl-carrier-protein] dehydratase: R50912_23585, R50912_31660.
4. But-2-enoyl-[acyl-carrier protein] <=> Butyryl-[acp]. Butyryl-[acp] + NAD+ <=> But-2-enoyl-[acyl-carrier protein] + NADH + H+ (R04429, EC 1.3.1.9). Catalysed by enoyl-[acyl-carrier protein] reductase / trans-2-enoyl-CoA reductase (NAD+): R50912_15470, R50912_26500; enoyl-[acyl-carrier protein] reductase II: R50912_24720.
5. Butyryl-[acp] + Malonyl-[acyl-carrier protein] => 3-Oxohexanoyl-[acp]. Butyryl-[acp] + Malonyl-[acyl-carrier protein] <=> 3-Oxohexanoyl-[acp] + CO2 + Acyl-carrier protein (R04952, EC 2.3.1.179). Catalysed by 3-oxoacyl-[acyl-carrier-protein] synthase II: R50912_15500, R50912_16015.
6. 3-Oxohexanoyl-[acp] <=> (3R)-3-Hydroxyhexanoyl-[acyl-carrier protein]. (3R)-3-Hydroxyhexanoyl-[acyl-carrier protein] + NADP+ <=> 3-Oxohexanoyl-[acp] + NADPH + H+ (R04953, EC 1.1.1.100). Catalysed by 3-oxoacyl-[acyl-carrier protein] reductase: R50912_11585, R50912_14145, R50912_16005, R50912_19665, R50912_31925, R50912_32760.
7. (3R)-3-Hydroxyhexanoyl-[acyl-carrier protein] <=> trans-Hex-2-enoyl-[acp]. (3R)-3-Hydroxyhexanoyl-[acyl-carrier protein] <=> trans-Hex-2-enoyl-[acp] + H2O (R04954, EC 4.2.1.59). Catalysed by 3-hydroxyacyl-[acyl-carrier-protein] dehydratase: R50912_23585, R50912_31660.
8. trans-Hex-2-enoyl-[acp] <=> Hexanoyl-[acp]. Hexanoyl-[acp] + NAD+ <=> trans-Hex-2-enoyl-[acp] + NADH + H+ (R04955, EC 1.3.1.9). Catalysed by enoyl-[acyl-carrier protein] reductase / trans-2-enoyl-CoA reductase (NAD+): R50912_15470, R50912_26500; enoyl-[acyl-carrier protein] reductase II: R50912_24720.
9. Hexanoyl-[acp] + Malonyl-[acyl-carrier protein] => 3-Oxooctanoyl-[acp]. Hexanoyl-[acp] + Malonyl-[acyl-carrier protein] <=> 3-Oxooctanoyl-[acp] + CO2 + Acyl-carrier protein (R04957, EC 2.3.1.179). Catalysed by 3-oxoacyl-[acyl-carrier-protein] synthase II: R50912_15500, R50912_16015.
10. 3-Oxooctanoyl-[acp] <=> (3R)-3-Hydroxyoctanoyl-[acyl-carrier protein]. (3R)-3-Hydroxyoctanoyl-[acyl-carrier protein] + NADP+ <=> 3-Oxooctanoyl-[acp] + NADPH + H+ (R04536, EC 1.1.1.100). Catalysed by 3-oxoacyl-[acyl-carrier protein] reductase: R50912_11585, R50912_14145, R50912_16005, R50912_19665, R50912_31925, R50912_32760.
11. (3R)-3-Hydroxyoctanoyl-[acyl-carrier protein] <=> trans-Oct-2-enoyl-[acp]. (3R)-3-Hydroxyoctanoyl-[acyl-carrier protein] <=> trans-Oct-2-enoyl-[acp] + H2O (R04537, EC 4.2.1.59). Catalysed by 3-hydroxyacyl-[acyl-carrier-protein] dehydratase: R50912_23585, R50912_31660.
12. trans-Oct-2-enoyl-[acp] <=> Octanoyl-[acp]. Octanoyl-[acp] + NAD+ <=> trans-Oct-2-enoyl-[acp] + NADH + H+ (R04958, EC 1.3.1.9). Catalysed by enoyl-[acyl-carrier protein] reductase / trans-2-enoyl-CoA reductase (NAD+): R50912_15470, R50912_26500; enoyl-[acyl-carrier protein] reductase II: R50912_24720.
13. Octanoyl-[acp] + Malonyl-[acyl-carrier protein] => 3-Oxodecanoyl-[acp]. Octanoyl-[acp] + Malonyl-[acyl-carrier protein] <=> 3-Oxodecanoyl-[acp] + CO2 + Acyl-carrier protein (R04960, EC 2.3.1.179). Catalysed by 3-oxoacyl-[acyl-carrier-protein] synthase II: R50912_15500, R50912_16015.
14. 3-Oxodecanoyl-[acp] <=> (3R)-3-Hydroxydecanoyl-[acyl-carrier protein]. (3R)-3-Hydroxydecanoyl-[acyl-carrier protein] + NADP+ <=> 3-Oxodecanoyl-[acp] + NADPH (R04534, EC 1.1.1.100). Catalysed by 3-oxoacyl-[acyl-carrier protein] reductase: R50912_11585, R50912_14145, R50912_16005, R50912_19665, R50912_31925, R50912_32760.
15. (3R)-3-Hydroxydecanoyl-[acyl-carrier protein] <=> trans-Dec-2-enoyl-[acp]. (3R)-3-Hydroxydecanoyl-[acyl-carrier protein] <=> trans-Dec-2-enoyl-[acp] + H2O (R04535, EC 4.2.1.59). Catalysed by 3-hydroxyacyl-[acyl-carrier-protein] dehydratase: R50912_23585, R50912_31660.
16. trans-Dec-2-enoyl-[acp] <=> Decanoyl-[acp]. Decanoyl-[acp] + NAD+ <=> trans-Dec-2-enoyl-[acp] + NADH + H+ (R04961, EC 1.3.1.9). Catalysed by enoyl-[acyl-carrier protein] reductase / trans-2-enoyl-CoA reductase (NAD+): R50912_15470, R50912_26500; enoyl-[acyl-carrier protein] reductase II: R50912_24720.
17. Decanoyl-[acp] + Malonyl-[acyl-carrier protein] => 3-Oxododecanoyl-[acp]. Decanoyl-[acp] + Malonyl-[acyl-carrier protein] <=> 3-Oxododecanoyl-[acp] + CO2 + Acyl-carrier protein (R04963, EC 2.3.1.179). Catalysed by 3-oxoacyl-[acyl-carrier-protein] synthase II: R50912_15500, R50912_16015.
18. 3-Oxododecanoyl-[acp] <=> (3R)-3-Hydroxydodecanoyl-[acyl-carrier protein]. (3R)-3-Hydroxydodecanoyl-[acyl-carrier protein] + NADP+ <=> 3-Oxododecanoyl-[acp] + NADPH + H+ (R04964, EC 1.1.1.100). Catalysed by 3-oxoacyl-[acyl-carrier protein] reductase: R50912_11585, R50912_14145, R50912_16005, R50912_19665, R50912_31925, R50912_32760.
19. (3R)-3-Hydroxydodecanoyl-[acyl-carrier protein] <=> trans-Dodec-2-enoyl-[acp]. (3R)-3-Hydroxydodecanoyl-[acyl-carrier protein] <=> trans-Dodec-2-enoyl-[acp] + H2O (R04965, EC 4.2.1.59). Catalysed by 3-hydroxyacyl-[acyl-carrier-protein] dehydratase: R50912_23585, R50912_31660.
20. trans-Dodec-2-enoyl-[acp] <=> Dodecanoyl-[acyl-carrier protein]. Dodecanoyl-[acyl-carrier protein] + NAD+ <=> trans-Dodec-2-enoyl-[acp] + NADH + H+ (R04724, EC 1.3.1.9). Catalysed by enoyl-[acyl-carrier protein] reductase / trans-2-enoyl-CoA reductase (NAD+): R50912_15470, R50912_26500; enoyl-[acyl-carrier protein] reductase II: R50912_24720.
21. Dodecanoyl-[acyl-carrier protein] + Malonyl-[acyl-carrier protein] => 3-Oxotetradecanoyl-[acp]. Dodecanoyl-[acyl-carrier protein] + Malonyl-[acyl-carrier protein] <=> 3-Oxotetradecanoyl-[acp] + CO2 + Acyl-carrier protein (R04726, EC 2.3.1.179). Catalysed by 3-oxoacyl-[acyl-carrier-protein] synthase II: R50912_15500, R50912_16015.
22. 3-Oxotetradecanoyl-[acp] <=> (3R)-3-Hydroxytetradecanoyl-[acyl-carrier protein]. (3R)-3-Hydroxytetradecanoyl-[acyl-carrier protein] + NADP+ <=> 3-Oxotetradecanoyl-[acp] + NADPH + H+ (R04566, EC 1.1.1.100). Catalysed by 3-oxoacyl-[acyl-carrier protein] reductase: R50912_11585, R50912_14145, R50912_16005, R50912_19665, R50912_31925, R50912_32760.
23. (3R)-3-Hydroxytetradecanoyl-[acyl-carrier protein] <=> trans-Tetradec-2-enoyl-[acp]. (3R)-3-Hydroxytetradecanoyl-[acyl-carrier protein] <=> trans-Tetradec-2-enoyl-[acp] + H2O (R04568, EC 4.2.1.59). Catalysed by 3-hydroxyacyl-[acyl-carrier-protein] dehydratase: R50912_23585, R50912_31660.
24. trans-Tetradec-2-enoyl-[acp] <=> Tetradecanoyl-[acp]. Tetradecanoyl-[acp] + NAD+ <=> trans-Tetradec-2-enoyl-[acp] + NADH + H+ (R04966, EC 1.3.1.9). Catalysed by enoyl-[acyl-carrier protein] reductase / trans-2-enoyl-CoA reductase (NAD+): R50912_15470, R50912_26500; enoyl-[acyl-carrier protein] reductase II: R50912_24720.
25. Tetradecanoyl-[acp] + Malonyl-[acyl-carrier protein] => 3-Oxohexadecanoyl-[acp]. Tetradecanoyl-[acp] + Malonyl-[acyl-carrier protein] <=> 3-Oxohexadecanoyl-[acp] + CO2 + Acyl-carrier protein (R04968, EC 2.3.1.179). Catalysed by 3-oxoacyl-[acyl-carrier-protein] synthase II: R50912_15500, R50912_16015.
26. 3-Oxohexadecanoyl-[acp] <=> (3R)-3-Hydroxypalmitoyl-[acyl-carrier protein]. (3R)-3-Hydroxypalmitoyl-[acyl-carrier protein] + NADP+ <=> 3-Oxohexadecanoyl-[acp] + NADPH + H+ (R04543, EC 1.1.1.100). Catalysed by 3-oxoacyl-[acyl-carrier protein] reductase: R50912_11585, R50912_14145, R50912_16005, R50912_19665, R50912_31925, R50912_32760.
27. (3R)-3-Hydroxypalmitoyl-[acyl-carrier protein] <=> trans-Hexadec-2-enoyl-[acp]. (3R)-3-Hydroxypalmitoyl-[acyl-carrier protein] <=> trans-Hexadec-2-enoyl-[acp] + H2O (R04544, EC 4.2.1.59). Catalysed by 3-hydroxyacyl-[acyl-carrier-protein] dehydratase: R50912_23585, R50912_31660.
28. trans-Hexadec-2-enoyl-[acp] <=> Hexadecanoyl-[acp]. Hexadecanoyl-[acp] + NAD+ <=> trans-Hexadec-2-enoyl-[acp] + NADH + H+ (R04969, EC 1.3.1.9). Catalysed by enoyl-[acyl-carrier protein] reductase / trans-2-enoyl-CoA reductase (NAD+): R50912_15470, R50912_26500; enoyl-[acyl-carrier protein] reductase II: R50912_24720.

[Fatty acid biosynthesis, initiation (module M00082, complete in this genome)]
1. Acetyl-CoA <=> Malonyl-CoA. ATP + Acetyl-CoA + HCO3- <=> ADP + Orthophosphate + Malonyl-CoA (R00742, EC 6.4.1.2). Catalysed by acetyl-CoA carboxylase, biotin carboxylase subunit: R50912_22785; acetyl-CoA carboxylase carboxyl transferase subunit alpha: R50912_10925; acetyl-CoA carboxylase carboxyl transferase subunit beta: R50912_10920; acetyl-CoA carboxylase biotin carboxyl carrier protein: R50912_22790.
2. Malonyl-CoA => Malonyl-[acyl-carrier protein]. Malonyl-CoA + Acyl-carrier protein <=> CoA + Malonyl-[acyl-carrier protein] (R01626, EC 2.3.1.39). Catalysed by [acyl-carrier-protein] S-malonyltransferase: R50912_12650, R50912_16000.
3. From the substrate of step 1: Acetyl-CoA => Acetyl-[acyl-carrier protein]. Reaction R01624. No gene is listed for this step.
4. Acetyl-[acyl-carrier protein] + Malonyl-[acyl-carrier protein] => Acetoacetyl-[acp]. Reaction R04355 (R50912_15500, R50912_16015), as in step 1 of module M00083.
* Alternative to steps 3-4: Acetyl-CoA + Malonyl-[acyl-carrier protein] => Acetoacetyl-[acp]. Acetyl-CoA + Malonyl-[acyl-carrier protein] <=> Acetoacetyl-[acp] + CoA + CO2 (R10707, EC 2.3.1.180). Catalysed by 3-oxoacyl-[acyl-carrier-protein] synthase III: R50912_13815, R50912_15995, R50912_18000, R50912_22110, R50912_28835.

[Further reactions]
* Acyl-[acyl-carrier protein] + Malonyl-[acyl-carrier protein] => 3-Oxoacyl-[acyl-carrier protein]. Acyl-[acyl-carrier protein] + Malonyl-[acyl-carrier protein] <=> 3-Oxoacyl-[acyl-carrier protein] + CO2 + Acyl-carrier protein (R02768, EC 2.3.1.179). Catalysed by 3-oxoacyl-[acyl-carrier-protein] synthase II: R50912_15500, R50912_16015.
* 3-Oxoacyl-[acyl-carrier protein] <=> (3R)-3-Hydroxyacyl-[acyl-carrier protein]. (3R)-3-Hydroxyacyl-[acyl-carrier protein] + NADP+ <=> 3-Oxoacyl-[acyl-carrier protein] + NADPH + H+ (R02767, EC 1.1.1.100). Catalysed by 3-oxoacyl-[acyl-carrier protein] reductase: R50912_11585, R50912_14145, R50912_16005, R50912_19665, R50912_31925, R50912_32760.
* (3R)-3-Hydroxyacyl-[acyl-carrier protein] <=> trans-2,3-Dehydroacyl-[acyl-carrier protein]. (3R)-3-Hydroxyacyl-[acyl-carrier protein] <=> trans-2,3-Dehydroacyl-[acyl-carrier protein] + H2O (R10208, EC 4.2.1.59). Catalysed by 3-hydroxyacyl-[acyl-carrier-protein] dehydratase: R50912_23585, R50912_31660.
* trans-2,3-Dehydroacyl-[acyl-carrier protein] <=> Acyl-[acyl-carrier protein]. Acyl-[acyl-carrier protein] + NAD+ <=> trans-2,3-Dehydroacyl-[acyl-carrier protein] + NADH + H+ (R01403, EC 1.3.1.9). Catalysed by enoyl-[acyl-carrier protein] reductase / trans-2-enoyl-CoA reductase (NAD+): R50912_15470, R50912_26500; enoyl-[acyl-carrier protein] reductase II: R50912_24720.
* Hexadecanoyl-[acp] + Malonyl-[acyl-carrier protein] => 3-Oxostearoyl-[acp]. Hexadecanoyl-[acp] + Malonyl-[acyl-carrier protein] <=> 3-Oxostearoyl-[acp] + Acyl-carrier protein + CO2 (R07762, EC 2.3.1.179). Catalysed by 3-oxoacyl-[acyl-carrier-protein] synthase II: R50912_15500, R50912_16015.
* 3-Oxostearoyl-[acp] <=> (3R)-3-Hydroxyoctadecanoyl-[acyl-carrier protein]. 3-Oxostearoyl-[acp] + NADPH + H+ <=> (3R)-3-Hydroxyoctadecanoyl-[acyl-carrier protein] + NADP+ (R07763, EC 1.1.1.100). Catalysed by 3-oxoacyl-[acyl-carrier protein] reductase: R50912_11585, R50912_14145, R50912_16005, R50912_19665, R50912_31925, R50912_32760.
* (3R)-3-Hydroxyoctadecanoyl-[acyl-carrier protein] <=> (2E)-Octadecenoyl-[acp]. (3R)-3-Hydroxyoctadecanoyl-[acyl-carrier protein] <=> (2E)-Octadecenoyl-[acp] + H2O (R07764, EC 2.3.1.-, 4.2.1.-). Catalysed by 3-hydroxyacyl-[acyl-carrier-protein] dehydratase: R50912_23585, R50912_31660.
* (2E)-Octadecenoyl-[acp] <=> Octadecanoyl-[acyl-carrier protein]. (2E)-Octadecenoyl-[acp] + NADH + H+ <=> Octadecanoyl-[acyl-carrier protein] + NAD+ (R07765, EC 1.3.1.9). Catalysed by enoyl-[acyl-carrier protein] reductase II: R50912_24720.

[Other genes on the map]
* R50912_16010: acyl carrier protein [K02078]
* R50912_18005: hypothetical protein [K02078]
* R50912_24445: hypothetical protein [K02078]

[Compounds on the reference map, across all species]
Acetyl-CoA; Malonyl-CoA; Palmitoyl-CoA; Acyl-[acyl-carrier protein]; Acyl-carrier protein; Hexadecanoic acid; Malonate; Long-chain fatty acid; 3-Oxoacyl-[acyl-carrier protein]; trans-2,3-Dehydroacyl-[acyl-carrier protein]; (9Z)-Octadecenoic acid; Oleoyl-[acyl-carrier protein]; Malonyl-[acyl-carrier protein]; (3R)-3-Hydroxyacyl-[acyl-carrier protein]; Octadecanoic acid; Decanoic acid; Dodecanoic acid; Long-chain acyl-CoA; Acetyl-[acyl-carrier protein]; Octadecanoyl-[acyl-carrier protein]; cis-Dec-3-enoyl-[acp]; But-2-enoyl-[acyl-carrier protein]; (3R)-3-Hydroxybutanoyl-[acyl-carrier protein]; (3R)-3-Hydroxydecanoyl-[acyl-carrier protein]; (3R)-3-Hydroxyoctanoyl-[acyl-carrier protein]; (3R)-3-Hydroxypalmitoyl-[acyl-carrier protein]; (3R)-3-Hydroxytetradecanoyl-[acyl-carrier protein]; Dodecanoyl-[acyl-carrier protein]; Acetoacetyl-[acp]; Butyryl-[acp]; 3-Oxohexanoyl-[acp]; (3R)-3-Hydroxyhexanoyl-[acyl-carrier protein]; trans-Hex-2-enoyl-[acp]; Hexanoyl-[acp]; 3-Oxooctanoyl-[acp]; trans-Oct-2-enoyl-[acp]; Octanoyl-[acp]; 3-Oxodecanoyl-[acp]; trans-Dec-2-enoyl-[acp]; Decanoyl-[acp]; 3-Oxododecanoyl-[acp]; (3R)-3-Hydroxydodecanoyl-[acyl-carrier protein]; trans-Dodec-2-enoyl-[acp]; 3-Oxotetradecanoyl-[acp]; trans-Tetradec-2-enoyl-[acp]; Tetradecanoyl-[acp]; 3-Oxohexadecanoyl-[acp]; trans-Hexadec-2-enoyl-[acp]; Hexadecanoyl-[acp]; Octanoic acid; Tetradecanoic acid; (9Z)-Hexadecenoic acid; 3-Oxostearoyl-[acp]; (3R)-3-Hydroxyoctadecanoyl-[acyl-carrier protein]; (2E)-Octadecenoyl-[acp]; Hexadecenoyl-[acyl-carrier protein]; Long-chain acyl-[acyl-carrier protein]; n-7 Unsaturated acyl-[acyl-carrier protein]

[Modules complete in this genome]
* Fatty acid biosynthesis, initiation (M00082)
* Fatty acid biosynthesis, elongation (M00083)

[Related pathways]
* Citrate cycle (TCA cycle); Fatty acid degradation; beta-Alanine metabolism; Glycerolipid metabolism; Glycerophospholipid metabolism; Pyruvate metabolism; Lipoic acid metabolism
